D-Glutamine and D-glutamate metabolism in an organism or community that the file does not name
Subsystem of 24_shewanella_putrefaciens_gca_002157365 (hariszaf/metabolic_toy_model), a genome-scale metabolic model of an organism or community that the file does not name. It holds 3 reactions and 3 genes.
The model file names no subsystems; reactions are grouped by the subsystem or pathway that their identifiers have in BiGG, VMH, KEGG or MetaCyc, so a group may be only a fragment of its pathway.

- ATP + L-Alanine + UDP-MurNAc => ADP + Phosphate + H+ + UDP-N-acetylmuramoyl-L-alanine in the cytosol. UDP-N-acetylmuramate:L-alanine ligase (ADP-forming) (EC 6.3.2.8), encoded by ENSB:f8qKACCvKSErh9b.
- ATP + D-Glutamate + UDP-N-acetylmuramoyl-L-alanine => ADP + Phosphate + H+ + UDP-N-acetylmuramoyl-L-alanyl-D-glutamate in the cytosol. UDP-N-acetylmuramoyl-L-alanine:D-glutamate ligase(ADP-forming) (EC 6.3.2.9), encoded by ENSB:50t7H8P-gJWz97R.
- L-Glutamate <=> D-Glutamate in the cytosol. glutamate racemase (EC 5.1.1.3), encoded by ENSB:OWO0TMh_7vGK7C-.